# Fatty acid biosynthesis - Francisella philomiragia O#319-036
KEGG pathway fpm00061
Organism: Francisella philomiragia O#319-036 (Prokaryotes > Bacteria > other Gammaproteobacteria > Francisella)
Genes are placed on KEGG's reference pathway by orthology. The organism may not use every step.
Class: Metabolism > Lipid metabolism

[Fatty acid biosynthesis, elongation (module M00083, complete in this genome)]
1. Acetyl-[acyl-carrier protein] + Malonyl-[acyl-carrier protein] => Acetoacetyl-[acp]. Acetyl-[acyl-carrier protein] + Malonyl-[acyl-carrier protein] <=> Acetoacetyl-[acp] + CO2 + Acyl-carrier protein (R04355, EC 2.3.1.179, 2.3.1.41). Catalysed by 3-oxoacyl-[acyl-carrier-protein] synthase I: LA56_1092; 3-oxoacyl-[acyl-carrier-protein] synthase II: LA56_1089, fabF (LA56_821).
2. Acetoacetyl-[acp] <=> (3R)-3-Hydroxybutanoyl-[acyl-carrier protein]. (3R)-3-Hydroxybutanoyl-[acyl-carrier protein] + NADP+ <=> Acetoacetyl-[acp] + NADPH + H+ (R04533, EC 1.1.1.100). Catalysed by 3-oxoacyl-[acyl-carrier protein] reductase: LA56_1090, fabG (LA56_819).
3. (3R)-3-Hydroxybutanoyl-[acyl-carrier protein] <=> But-2-enoyl-[acyl-carrier protein]. (3R)-3-Hydroxybutanoyl-[acyl-carrier protein] <=> But-2-enoyl-[acyl-carrier protein] + H2O (R04428, EC 4.2.1.59). Catalysed by 3-hydroxyacyl-[acyl-carrier-protein] dehydratase: fabZ (LA56_993), LA56_1099.
4. But-2-enoyl-[acyl-carrier protein] <=> Butyryl-[acp]. Butyryl-[acp] + NAD+ <=> But-2-enoyl-[acyl-carrier protein] + NADH + H+ (R04429, EC 1.3.1.9). Catalysed by enoyl-[acyl-carrier protein] reductase I: fabI (LA56_697). Alternatively: Butyryl-[acp] + NADP+ <=> But-2-enoyl-[acyl-carrier protein] + NADPH + H+ (R04430, EC 1.3.1.10). Catalysed by enoyl-[acyl-carrier protein] reductase I: fabI.
5. Butyryl-[acp] + Malonyl-[acyl-carrier protein] => 3-Oxohexanoyl-[acp]. Butyryl-[acp] + Malonyl-[acyl-carrier protein] <=> 3-Oxohexanoyl-[acp] + CO2 + Acyl-carrier protein (R04952, EC 2.3.1.179, 2.3.1.41). Catalysed by 3-oxoacyl-[acyl-carrier-protein] synthase I: LA56_1092; 3-oxoacyl-[acyl-carrier-protein] synthase II: LA56_1089, fabF.
6. 3-Oxohexanoyl-[acp] <=> (3R)-3-Hydroxyhexanoyl-[acyl-carrier protein]. (3R)-3-Hydroxyhexanoyl-[acyl-carrier protein] + NADP+ <=> 3-Oxohexanoyl-[acp] + NADPH + H+ (R04953, EC 1.1.1.100). Catalysed by 3-oxoacyl-[acyl-carrier protein] reductase: LA56_1090, fabG.
7. (3R)-3-Hydroxyhexanoyl-[acyl-carrier protein] <=> trans-Hex-2-enoyl-[acp]. (3R)-3-Hydroxyhexanoyl-[acyl-carrier protein] <=> trans-Hex-2-enoyl-[acp] + H2O (R04954, EC 4.2.1.59). Catalysed by 3-hydroxyacyl-[acyl-carrier-protein] dehydratase: fabZ, LA56_1099.
8. trans-Hex-2-enoyl-[acp] <=> Hexanoyl-[acp]. Hexanoyl-[acp] + NAD+ <=> trans-Hex-2-enoyl-[acp] + NADH + H+ (R04955, EC 1.3.1.9). Catalysed by enoyl-[acyl-carrier protein] reductase I: fabI. Alternatively: Hexanoyl-[acp] + NADP+ <=> trans-Hex-2-enoyl-[acp] + NADPH + H+ (R04956, EC 1.3.1.10). Catalysed by enoyl-[acyl-carrier protein] reductase I: fabI.
9. Hexanoyl-[acp] + Malonyl-[acyl-carrier protein] => 3-Oxooctanoyl-[acp]. Hexanoyl-[acp] + Malonyl-[acyl-carrier protein] <=> 3-Oxooctanoyl-[acp] + CO2 + Acyl-carrier protein (R04957, EC 2.3.1.179, 2.3.1.41). Catalysed by 3-oxoacyl-[acyl-carrier-protein] synthase I: LA56_1092; 3-oxoacyl-[acyl-carrier-protein] synthase II: LA56_1089, fabF.
10. 3-Oxooctanoyl-[acp] <=> (3R)-3-Hydroxyoctanoyl-[acyl-carrier protein]. (3R)-3-Hydroxyoctanoyl-[acyl-carrier protein] + NADP+ <=> 3-Oxooctanoyl-[acp] + NADPH + H+ (R04536, EC 1.1.1.100). Catalysed by 3-oxoacyl-[acyl-carrier protein] reductase: LA56_1090, fabG.
11. (3R)-3-Hydroxyoctanoyl-[acyl-carrier protein] <=> trans-Oct-2-enoyl-[acp]. (3R)-3-Hydroxyoctanoyl-[acyl-carrier protein] <=> trans-Oct-2-enoyl-[acp] + H2O (R04537, EC 4.2.1.59). Catalysed by 3-hydroxyacyl-[acyl-carrier-protein] dehydratase: fabZ, LA56_1099.
12. trans-Oct-2-enoyl-[acp] <=> Octanoyl-[acp]. Octanoyl-[acp] + NAD+ <=> trans-Oct-2-enoyl-[acp] + NADH + H+ (R04958, EC 1.3.1.9). Catalysed by enoyl-[acyl-carrier protein] reductase I: fabI. Alternatively: Octanoyl-[acp] + NADP+ <=> trans-Oct-2-enoyl-[acp] + NADPH + H+ (R04959, EC 1.3.1.10). Catalysed by enoyl-[acyl-carrier protein] reductase I: fabI.
13. Octanoyl-[acp] + Malonyl-[acyl-carrier protein] => 3-Oxodecanoyl-[acp]. Octanoyl-[acp] + Malonyl-[acyl-carrier protein] <=> 3-Oxodecanoyl-[acp] + CO2 + Acyl-carrier protein (R04960, EC 2.3.1.179, 2.3.1.41). Catalysed by 3-oxoacyl-[acyl-carrier-protein] synthase I: LA56_1092; 3-oxoacyl-[acyl-carrier-protein] synthase II: LA56_1089, fabF.
14. 3-Oxodecanoyl-[acp] <=> (3R)-3-Hydroxydecanoyl-[acyl-carrier protein]. (3R)-3-Hydroxydecanoyl-[acyl-carrier protein] + NADP+ <=> 3-Oxodecanoyl-[acp] + NADPH (R04534, EC 1.1.1.100). Catalysed by 3-oxoacyl-[acyl-carrier protein] reductase: LA56_1090, fabG.
15. (3R)-3-Hydroxydecanoyl-[acyl-carrier protein] <=> trans-Dec-2-enoyl-[acp]. (3R)-3-Hydroxydecanoyl-[acyl-carrier protein] <=> trans-Dec-2-enoyl-[acp] + H2O (R04535, EC 4.2.1.59). Catalysed by 3-hydroxyacyl-[acyl-carrier-protein] dehydratase: fabZ, LA56_1099.
16. trans-Dec-2-enoyl-[acp] <=> Decanoyl-[acp]. Decanoyl-[acp] + NAD+ <=> trans-Dec-2-enoyl-[acp] + NADH + H+ (R04961, EC 1.3.1.9). Catalysed by enoyl-[acyl-carrier protein] reductase I: fabI. Alternatively: Decanoyl-[acp] + NADP+ <=> trans-Dec-2-enoyl-[acp] + NADPH + H+ (R04962, EC 1.3.1.10). Catalysed by enoyl-[acyl-carrier protein] reductase I: fabI.
17. Decanoyl-[acp] + Malonyl-[acyl-carrier protein] => 3-Oxododecanoyl-[acp]. Decanoyl-[acp] + Malonyl-[acyl-carrier protein] <=> 3-Oxododecanoyl-[acp] + CO2 + Acyl-carrier protein (R04963, EC 2.3.1.179, 2.3.1.41). Catalysed by 3-oxoacyl-[acyl-carrier-protein] synthase I: LA56_1092; 3-oxoacyl-[acyl-carrier-protein] synthase II: LA56_1089, fabF.
18. 3-Oxododecanoyl-[acp] <=> (3R)-3-Hydroxydodecanoyl-[acyl-carrier protein]. (3R)-3-Hydroxydodecanoyl-[acyl-carrier protein] + NADP+ <=> 3-Oxododecanoyl-[acp] + NADPH + H+ (R04964, EC 1.1.1.100). Catalysed by 3-oxoacyl-[acyl-carrier protein] reductase: LA56_1090, fabG.
19. (3R)-3-Hydroxydodecanoyl-[acyl-carrier protein] <=> trans-Dodec-2-enoyl-[acp]. (3R)-3-Hydroxydodecanoyl-[acyl-carrier protein] <=> trans-Dodec-2-enoyl-[acp] + H2O (R04965, EC 4.2.1.59). Catalysed by 3-hydroxyacyl-[acyl-carrier-protein] dehydratase: fabZ, LA56_1099.
20. trans-Dodec-2-enoyl-[acp] <=> Dodecanoyl-[acyl-carrier protein]. Dodecanoyl-[acyl-carrier protein] + NAD+ <=> trans-Dodec-2-enoyl-[acp] + NADH + H+ (R04724, EC 1.3.1.9). Catalysed by enoyl-[acyl-carrier protein] reductase I: fabI. Alternatively: Dodecanoyl-[acyl-carrier protein] + NADP+ <=> trans-Dodec-2-enoyl-[acp] + NADPH + H+ (R04725, EC 1.3.1.10). Catalysed by enoyl-[acyl-carrier protein] reductase I: fabI.
21. Dodecanoyl-[acyl-carrier protein] + Malonyl-[acyl-carrier protein] => 3-Oxotetradecanoyl-[acp]. Dodecanoyl-[acyl-carrier protein] + Malonyl-[acyl-carrier protein] <=> 3-Oxotetradecanoyl-[acp] + CO2 + Acyl-carrier protein (R04726, EC 2.3.1.179, 2.3.1.41). Catalysed by 3-oxoacyl-[acyl-carrier-protein] synthase I: LA56_1092; 3-oxoacyl-[acyl-carrier-protein] synthase II: LA56_1089, fabF.
22. 3-Oxotetradecanoyl-[acp] <=> (3R)-3-Hydroxytetradecanoyl-[acyl-carrier protein]. (3R)-3-Hydroxytetradecanoyl-[acyl-carrier protein] + NADP+ <=> 3-Oxotetradecanoyl-[acp] + NADPH + H+ (R04566, EC 1.1.1.100). Catalysed by 3-oxoacyl-[acyl-carrier protein] reductase: LA56_1090, fabG.
23. (3R)-3-Hydroxytetradecanoyl-[acyl-carrier protein] <=> trans-Tetradec-2-enoyl-[acp]. (3R)-3-Hydroxytetradecanoyl-[acyl-carrier protein] <=> trans-Tetradec-2-enoyl-[acp] + H2O (R04568, EC 4.2.1.59). Catalysed by 3-hydroxyacyl-[acyl-carrier-protein] dehydratase: fabZ, LA56_1099.
24. trans-Tetradec-2-enoyl-[acp] <=> Tetradecanoyl-[acp]. Tetradecanoyl-[acp] + NAD+ <=> trans-Tetradec-2-enoyl-[acp] + NADH + H+ (R04966, EC 1.3.1.9). Catalysed by enoyl-[acyl-carrier protein] reductase I: fabI. Alternatively: Tetradecanoyl-[acp] + NADP+ <=> trans-Tetradec-2-enoyl-[acp] + NADPH + H+ (R04967, EC 1.3.1.10). Catalysed by enoyl-[acyl-carrier protein] reductase I: fabI.
25. Tetradecanoyl-[acp] + Malonyl-[acyl-carrier protein] => 3-Oxohexadecanoyl-[acp]. Tetradecanoyl-[acp] + Malonyl-[acyl-carrier protein] <=> 3-Oxohexadecanoyl-[acp] + CO2 + Acyl-carrier protein (R04968, EC 2.3.1.179, 2.3.1.41). Catalysed by 3-oxoacyl-[acyl-carrier-protein] synthase I: LA56_1092; 3-oxoacyl-[acyl-carrier-protein] synthase II: LA56_1089, fabF.
26. 3-Oxohexadecanoyl-[acp] <=> (3R)-3-Hydroxypalmitoyl-[acyl-carrier protein]. (3R)-3-Hydroxypalmitoyl-[acyl-carrier protein] + NADP+ <=> 3-Oxohexadecanoyl-[acp] + NADPH + H+ (R04543, EC 1.1.1.100). Catalysed by 3-oxoacyl-[acyl-carrier protein] reductase: LA56_1090, fabG.
27. (3R)-3-Hydroxypalmitoyl-[acyl-carrier protein] <=> trans-Hexadec-2-enoyl-[acp]. (3R)-3-Hydroxypalmitoyl-[acyl-carrier protein] <=> trans-Hexadec-2-enoyl-[acp] + H2O (R04544, EC 4.2.1.59). Catalysed by 3-hydroxyacyl-[acyl-carrier-protein] dehydratase: fabZ, LA56_1099.
28. trans-Hexadec-2-enoyl-[acp] <=> Hexadecanoyl-[acp]. Hexadecanoyl-[acp] + NAD+ <=> trans-Hexadec-2-enoyl-[acp] + NADH + H+ (R04969, EC 1.3.1.9). Catalysed by enoyl-[acyl-carrier protein] reductase I: fabI. Alternatively: Hexadecanoyl-[acp] + NADP+ <=> trans-Hexadec-2-enoyl-[acp] + NADPH + H+ (R04970, EC 1.3.1.10). Catalysed by enoyl-[acyl-carrier protein] reductase I: fabI.

[Fatty acid biosynthesis, initiation (module M00082, complete in this genome)]
1. Acetyl-CoA <=> Malonyl-CoA. ATP + Acetyl-CoA + HCO3- <=> ADP + Orthophosphate + Malonyl-CoA (R00742, EC 6.4.1.2). Catalysed by acetyl-CoA carboxylase, biotin carboxylase subunit: accC (LA56_41); acetyl-CoA carboxylase carboxyl transferase subunit alpha: accA (LA56_1050); acetyl-CoA carboxylase carboxyl transferase subunit beta: accD (LA56_1627); acetyl-CoA carboxylase biotin carboxyl carrier protein: accB (LA56_40).
2. Malonyl-CoA => Malonyl-[acyl-carrier protein]. Malonyl-CoA + Acyl-carrier protein <=> CoA + Malonyl-[acyl-carrier protein] (R01626, EC 2.3.1.39). Catalysed by [acyl-carrier-protein] S-malonyltransferase: fabD (LA56_818).
3. From the substrate of step 1: Acetyl-CoA => Acetyl-[acyl-carrier protein]. Reaction R01624. No gene is listed for this step.
4. Acetyl-[acyl-carrier protein] + Malonyl-[acyl-carrier protein] => Acetoacetyl-[acp]. Reaction R04355 (LA56_1092, LA56_1089, fabF), as in step 1 of module M00083.
* Alternative to steps 3-4: Acetyl-CoA + Malonyl-[acyl-carrier protein] => Acetoacetyl-[acp]. Acetyl-CoA + Malonyl-[acyl-carrier protein] <=> Acetoacetyl-[acp] + CoA + CO2 (R10707, EC 2.3.1.180). Catalysed by 3-oxoacyl-[acyl-carrier-protein] synthase III: fabH (LA56_817).

[Further reactions]
* Hexadecanoic acid => Palmitoyl-CoA. ATP + Hexadecanoic acid + CoA <=> AMP + Palmitoyl-CoA + Diphosphate (R01280, EC 6.2.1.3). Catalysed by long-chain-fatty-acid---CoA ligase: LA56_750, LA56_951.
* Acyl-[acyl-carrier protein] + Malonyl-[acyl-carrier protein] => 3-Oxoacyl-[acyl-carrier protein]. Acyl-[acyl-carrier protein] + Malonyl-[acyl-carrier protein] <=> 3-Oxoacyl-[acyl-carrier protein] + CO2 + Acyl-carrier protein (R02768, EC 2.3.1.179, 2.3.1.41). Catalysed by 3-oxoacyl-[acyl-carrier-protein] synthase I: LA56_1092; 3-oxoacyl-[acyl-carrier-protein] synthase II: LA56_1089, fabF.
* 3-Oxoacyl-[acyl-carrier protein] <=> (3R)-3-Hydroxyacyl-[acyl-carrier protein]. (3R)-3-Hydroxyacyl-[acyl-carrier protein] + NADP+ <=> 3-Oxoacyl-[acyl-carrier protein] + NADPH + H+ (R02767, EC 1.1.1.100). Catalysed by 3-oxoacyl-[acyl-carrier protein] reductase: LA56_1090, fabG.
* (3R)-3-Hydroxyacyl-[acyl-carrier protein] <=> trans-2,3-Dehydroacyl-[acyl-carrier protein]. (3R)-3-Hydroxyacyl-[acyl-carrier protein] <=> trans-2,3-Dehydroacyl-[acyl-carrier protein] + H2O (R10208, EC 4.2.1.59). Catalysed by 3-hydroxyacyl-[acyl-carrier-protein] dehydratase: fabZ, LA56_1099.
* trans-2,3-Dehydroacyl-[acyl-carrier protein] <=> Acyl-[acyl-carrier protein]. Acyl-[acyl-carrier protein] + NAD+ <=> trans-2,3-Dehydroacyl-[acyl-carrier protein] + NADH + H+ (R01403, EC 1.3.1.9). Catalysed by enoyl-[acyl-carrier protein] reductase I: fabI.
* trans-2,3-Dehydroacyl-[acyl-carrier protein] <=> Acyl-[acyl-carrier protein]. Acyl-[acyl-carrier protein] + NADP+ <=> trans-2,3-Dehydroacyl-[acyl-carrier protein] + NADPH + H+ (R01404, EC 1.3.1.10). Catalysed by enoyl-[acyl-carrier protein] reductase I: fabI.
* Hexadecanoyl-[acp] + Malonyl-[acyl-carrier protein] => 3-Oxostearoyl-[acp]. Hexadecanoyl-[acp] + Malonyl-[acyl-carrier protein] <=> 3-Oxostearoyl-[acp] + Acyl-carrier protein + CO2 (R07762, EC 2.3.1.179, 2.3.1.41). Catalysed by 3-oxoacyl-[acyl-carrier-protein] synthase I: LA56_1092; 3-oxoacyl-[acyl-carrier-protein] synthase II: LA56_1089, fabF.
* 3-Oxostearoyl-[acp] <=> (3R)-3-Hydroxyoctadecanoyl-[acyl-carrier protein]. 3-Oxostearoyl-[acp] + NADPH + H+ <=> (3R)-3-Hydroxyoctadecanoyl-[acyl-carrier protein] + NADP+ (R07763, EC 1.1.1.100). Catalysed by 3-oxoacyl-[acyl-carrier protein] reductase: LA56_1090, fabG.
* (3R)-3-Hydroxyoctadecanoyl-[acyl-carrier protein] <=> (2E)-Octadecenoyl-[acp]. (3R)-3-Hydroxyoctadecanoyl-[acyl-carrier protein] <=> (2E)-Octadecenoyl-[acp] + H2O (R07764, EC 2.3.1.-, 4.2.1.-). Catalysed by 3-hydroxyacyl-[acyl-carrier-protein] dehydratase: fabZ, LA56_1099.
* (2E)-Octadecenoyl-[acp] <=> Octadecanoyl-[acyl-carrier protein]. (2E)-Octadecenoyl-[acp] + NADH + H+ <=> Octadecanoyl-[acyl-carrier protein] + NAD+ (R07765, EC 1.3.1.9). Catalysed by enoyl-[acyl-carrier protein] reductase I: fabI.
* Long-chain fatty acid => Long-chain acyl-CoA. ATP + Long-chain fatty acid + CoA <=> AMP + Diphosphate + Long-chain acyl-CoA (R00390, EC 6.2.1.3). Catalysed by long-chain-fatty-acid---CoA ligase: LA56_750, LA56_951.

[Other genes on the map]
* LA56_1095: phosphopantetheine attachment site family protein [K02078]
* LA56_1096: phosphopantetheine attachment site family protein [K02078]
* acpP (LA56_820): acyl carrier protein [K02078]

[Modules complete in this genome]
* beta-Oxidation, acyl-CoA synthesis (M00086)
* Fatty acid biosynthesis, initiation (M00082)
* Fatty acid biosynthesis, elongation (M00083)
